ROS detoxification in Staphylococcus aureus subsp aureus CIGC340D
Subsystem of AGORA2 Staphylococcus aureus subsp aureus CIGC340D, a genome-scale metabolic model of Staphylococcus aureus subsp aureus CIGC340D, version 2.01. It holds 3 reactions and 8 genes.

- 2 H+ + 2 superoxide → Hydrogen peroxide + O2 in the cytosol. Superoxide Dismutase (EC 1.15.1.1), encoded by (DH43_RS13550 or DH43_RS07360) or (DH43_RS13550 or DH43_RS07360).
- Hydrogen peroxide + Reduced thioredoxin → 2 H2O + Oxidized thioredoxin in the cytosol. hydrogen peroxide reductase (thioredoxin) (EC 1.11.1.7), encoded by DH43_RS10385 or DH43_RS11545 or DH43_RS06005 or DH43_RS15740 or DH43_RS10355.
- 2 Hydrogen peroxide → 2 H2O + O2 in the cytosol. Hydrogen-Peroxide:Hydrogen-Peroxide Oxidoreductase Ec:1.11.1.6, encoded by DH43_RS12500.

Genes: DH43_RS13550, DH43_RS07360, DH43_RS10385, DH43_RS11545, DH43_RS06005, DH43_RS15740, DH43_RS10355, DH43_RS12500